beta-Alanine metabolism - Staphylococcus aureus subsp. aureus ST228/15532 (MRSA)
KEGG pathway sauk00410
Organism: Staphylococcus aureus subsp. aureus ST228/15532 (MRSA) (Prokaryotes > Bacteria > Bacilli > Staphylococcus)
The steps and any description are KEGG's general ones. This genome's genes are matched to them by orthology.
Class: Metabolism > Metabolism of other amino acids

Reactions
* beta-Alanine <=> 3-Oxopropanoate. beta-Alanine + 2-Oxoglutarate <=> 3-Oxopropanoate + L-Glutamate (R00908, EC 2.6.1.19). Catalysed by 4-aminobutyrate aminotransferase: SAI3T3_1019450.
* beta-Alanine => Pantothenate. ATP + (R)-Pantoate + beta-Alanine <=> AMP + Diphosphate + Pantothenate (R02473, EC 6.3.2.1). Catalysed by pantoate--beta-alanine ligase: panC (SAI3T3_1019390).
* 3-Aminopropanal => beta-Alanine. 3-Aminopropanal + NAD+ + H2O <=> beta-Alanine + NADH + H+ (R00904, EC 1.2.1.3). Catalysed by aldehyde dehydrogenase (NAD+): SAI3T3_1001200, aldA (SAI3T3_1015630).
* 4-Aminobutyraldehyde => 4-Aminobutanoate. 4-Aminobutyraldehyde + NAD+ + H2O <=> 4-Aminobutanoate + NADH + H+ (R02549, EC 1.2.1.3). Catalysed by aldehyde dehydrogenase (NAD+): SAI3T3_1001200, aldA.
